Klebsiella_pneumoniae_subsp._pneumoniae_HS11286_Metacyc (JunGeng/Microbiota-D3): D-galacturonate degradation I
Organism: Klebsiella pneumoniae subsp. pneumoniae HS11286
5 reactions and 7 genes.

reaction | equation | compartment | EC | gene rule | PMID
GALACTUROISOM-RXN: D-galacturonate isomerase | aldehydo-D-galacturonate ⇌ D-tagaturonate | system | 5.3.1.12 | KPHS_46530 [YP_005228953.1] | -
ALTRO-OXIDOREDUCT-RXN: tagaturonate reductase | D-altronate + NAD+ ⇌ D-tagaturonate + NADH + H+ | system | 1.1.1.58 | KPHS_06540 [YP_005224954.1] or KPHS_25700 [YP_005226870.1] | -
ALTRODEHYDRAT-RXN: D-altronate dehydratase | D-altronate → 2-dehydro-3-deoxy-D-gluconate + H2O | system | 4.2.1.7 | KPHS_46520 [YP_005228952.1] | -
DEOXYGLUCONOKIN-RXN: 2-keto-3-deoxygluconate kinase;2-dehydro-3-deoxygluconokinase;2-keto-3-deoxy-gluconate kinase;2-dehydro-3-deoxy-D-gluconate kinase;2-dehydro-3-deoxygluconate kinase | 2-dehydro-3-deoxy-D-gluconate + ATP → 2-dehydro-3-deoxy-D-gluconate 6-phosphate + ADP + H+ | system | 2.7.1.178, 2.7.1.45 | KPHS_50320 [YP_005229332.1] | -
KDPGALDOL-RXN: 2-dehydro-3-deoxy-D-gluconate-6-phosphate aldolase;2-keto-3-deoxygluconate 6-phosphate aldolase;2-dehydro-3-deoxy-phosphogluconate aldolase;2-dehydro-3-deoxy-D-gluconate-6-phosphate D-glyceraldehyde-3-phosphate-lyase (pyruvate-forming) | 2-dehydro-3-deoxy-D-gluconate 6-phosphate → D-glyceraldehyde 3-phosphate + pyruvate | system | 4.1.2.55, 4.1.2.14 | KPHS_04850 [YP_005224785.1] or KPHS_33830 [YP_005227683.1] | -